De Novo Triacylglycerol Biosynthesis TG(21:0/16:0/17:0) (SMP0104667, PW105708)

Organism: Rattus norvegicus
Category: Metabolic

Description:
A triglyceride (TG, triacylglycerol, TAG, or triacylglyceride) is an ester derived from glycerol and three fatty acids. Triglycerides are the main constituents of body fat in humans and other animals, as well as vegetable fat. They are also present in the blood to enable the bidirectional transference of adipose fat and blood glucose from the liver, and are a major component of human skin oils (Wikipedia). De novo biosynthesis of triglycerides is also known as the phosphatidic acid pathway, and it is mainly associated with the liver and adipose tissue. All membrane-localized enzymes are coloured dark green in the image. First, dihydroxyacetone phosphate (or glycerone phosphate) from glycolysis is used by the cytosolic enzyme glycerol-3-phosphate dehydrogenase [NAD(+)] to synthesize sn-glycerol 3-phosphate. Second, the mitochondrial outer membrane enzyme glycerol-3-phosphate acyltransferase esterifies an acyl-group to the sn-1 position of sn-glycerol 3-phosphate to form 1-acyl-sn-glycerol 3-phosphate (lysophosphatidic acid or LPA). The next three steps are localized to the endoplasmic reticulum membrane. The enzyme 1-acyl-sn-glycerol-3-phosphate acyltransferase converts LPA into phosphatidic acid (1,2-diacyl-sn-glycerol 3-phosphate) by esterifying an acyl-group to the sn-2 position of the glycerol backbone. Next, magnesium-dependent phosphatidate phosphatase catalyzes the conversion of phosphatidic acid into diacylglycerol. Last, the enzyme diacylglycerol O-acyltransferase synthesizes triacylglycerol from diacylglycerol and a fatty acyl-CoA.

Proteins:
Glycerol-3-phosphate dehydrogenase [NAD(+)] (Gpd1l, D3ZAP9); Glycerol-3-phosphate acyltransferase 2, mitochondrial (Gpat2, D3ZI76); 1-acylglycerol-3-phosphate O-acyltransferase 1; Lipin 2; Diacylglycerol O-acyltransferase 1 (Dgat1, Q9ERM3)

Metabolites:
Coenzyme A; DG(21:0/16:0/0:0); Dihydroxyacetone phosphate; Glycerol 3-phosphate; Heneicosanoyl-CoA; Heptadecanoyl-CoA; Hydrogen Ion; LPA(21:0/0:0); NAD; NADH; PA(21:0/16:0); Palmityl-CoA; Phosphate; TG(21:0/16:0/17:0); Water

Reactions and transport:
1. NADH + Dihydroxyacetone phosphate + Hydrogen Ion => NAD + Glycerol 3-phosphate; catalyst: Glycerol-3-phosphate dehydrogenase [NAD(+)], cytoplasmic (Gpd1l)
2. Heneicosanoyl-CoA + Glycerol 3-phosphate => Coenzyme A + LPA(21:0/0:0); catalyst: Glycerol-3-phosphate acyltransferase 2, mitochondrial (Gpat2)
3. Transport: LPA(21:0/0:0) [Mitochondrial Outer Membrane] => LPA(21:0/0:0) [Endoplasmic Reticulum Membrane]
4. LPA(21:0/0:0) + Palmityl-CoA => Coenzyme A + PA(21:0/16:0); catalyst: 1-acylglycerol-3-phosphate O-acyltransferase 1
5. Water + PA(21:0/16:0) => DG(21:0/16:0/0:0) + Phosphate; catalyst: Lipin 2
6. DG(21:0/16:0/0:0) + Heptadecanoyl-CoA => TG(21:0/16:0/17:0) + Coenzyme A; catalyst: Diacylglycerol O-acyltransferase (Dgat1)

Linked pathways:
Glycolysis via Dihydroxyacetone phosphate